De Novo Triacylglycerol Biosynthesis TG(16:0/20:3(8Z,11Z,14Z)/20:3(8Z,11Z,14Z)) (SMP0032800, PW033700)

Organism: Homo sapiens
Category: Metabolite Pathway / Metabolic

Reactions
1. NADH + Dihydroxyacetone phosphate + Hydrogen Ion => NAD + Glycerol 3-phosphate; catalyst: Glycerol-3-phosphate dehydrogenase [NAD(+)], cytoplasmic (GPD1)
2. Palmityl-CoA + Glycerol 3-phosphate => Coenzyme A + LPA(16:0/0:0); catalyst: Glycerol-3-phosphate acyltransferase 1, mitochondrial (GPAM)
3. Dihomo-gamma-Linolenoyl-CoA + LPA(16:0/0:0) => Coenzyme A + PA(16:0/20:3(8Z,11Z,14Z)); catalyst: 1-acyl-sn-glycerol-3-phosphate acyltransferase alpha (AGPAT1)
4. Water + PA(16:0/20:3(8Z,11Z,14Z)) => DG(16:0/20:3(8Z,11Z,14Z)/0:0) + Phosphate; catalyst: Phosphatidate phosphatase LPIN1 (LPIN1)
5. Dihomo-gamma-Linolenoyl-CoA + DG(16:0/20:3(8Z,11Z,14Z)/0:0) => Coenzyme A + TG(16:0/20:3(8Z,11Z,14Z)/20:3(8Z,11Z,14Z)); catalyst: Diacylglycerol O-acyltransferase 1 (DGAT1)

Linked pathways
Glycolysis via Dihydroxyacetone phosphate

Proteins
Glycerol-3-phosphate acyltransferase 1, mitochondrial (GPAM, Q9HCL2); Glycerol-3-phosphate dehydrogenase [NAD(+)], cytoplasmic (GPD1, P21695); 1-acyl-sn-glycerol-3-phosphate acyltransferase alpha (AGPAT1, Q99943); Diacylglycerol O-acyltransferase 1 (DGAT1, O75907); Phosphatidate phosphatase LPIN1 (LPIN1, Q14693)

Metabolites
Coenzyme A; DG(16:0/20:3(8Z,11Z,14Z)/0:0); Dihomo-gamma-Linolenoyl-CoA; Dihydroxyacetone phosphate; Glycerol 3-phosphate; Hydrogen Ion; LPA(16:0/0:0); NAD; NADH; PA(16:0/20:3(8Z,11Z,14Z)); Palmityl-CoA; Phosphate; TG(16:0/20:3(8Z,11Z,14Z)/20:3(8Z,11Z,14Z)); Water

Description
A triglyceride (TG, triacylglycerol, TAG, or triacylglyceride) is an ester derived from glycerol and three fatty acids. Triglycerides are the main constituents of body fat in humans and other animals, as well as vegetable fat. They are also present in the blood to enable the bidirectional transference of adipose fat and blood glucose from the liver, and are a major component of human skin oils. (Wikipedia) De novo biosynthesis of triglycerides is also known as the phosphatidic acid pathway, and it is mainly associated with the liver and adipose tissue. All membrane-localized enzymes are coloured dark green in the image. First, dihydroxyacetone phosphate (or glycerone phosphate) from glycolysis is used by the cytosolic enzyme glycerol-3-phosphate dehydrogenase [NAD(+)] to synthesize sn-glycerol 3-phosphate. Second, the mitochondrial outer membrane enzyme glycerol-3-phosphate acyltransferase esterifies an acyl-group to the sn-1 position of sn-glycerol 3-phosphate to form 1-acyl-sn-glycerol 3-phosphate (lysophosphatidic acid or LPA). The next three steps are localized to the endoplasmic reticulum membrane. The enzyme 1-acyl-sn-glycerol-3-phosphate acyltransferase converts LPA into phosphatidic acid (1,2-diacyl-sn-glycerol 3-phosphate) by esterifying an acyl-group to the sn-2 position of the glycerol backbone. Next, magnesium-dependent phosphatidate phosphatase catalyzes the conversion of phosphatidic acid into diacylglycerol. Last, the enzyme diacylglycerol O-acyltransferase synthesizes triacylglycerol from diacylglycerol and a fatty acyl-CoA.

References
PMID 18238778, PMID 21873652, PMID 16214399, PMID 8944226, PMID 24549054, PMID 7772607, PMID 14702039, PMID 17974005